One subsystem of Generated by homology with MetaCyc database (JunGeng/Microbiota-D3), a genome-scale metabolic model of Bifidobacterium adolescentis ATCC 15703: 5 reactions and 4 genes.

1. citrate synthase, EC 2.3.3.16, 2.3.3.1
   acetyl-CoA + oxaloacetate + H2O → citrate + CoA + H+  (system)
   Genes: BAD_RS02445 [WP_011742919.1]

2. citrate hydro-lyase;citrate dehydratase;citrate hydro-lyase (cis-aconitate-forming);aconitase;aconitate hydratase;Cytoplasmic aconitate hydratase
   citrate ⇌ cis-aconitate + H2O  (system)
   Genes: acnA [WP_011743408.1]

3. D-threo-isocitrate hydro-lyase (cis-aconitate-forming);aconitate hydratase;aconitase
   cis-aconitate + H2O ⇌ D-threo-isocitrate  (system)
   Genes: acnA [WP_011743408.1]

4. isocitrate dehydrogenase;NADP-dependent isocitrate dehydrogenase;NADP+-dependent isocitrate dehydrogenase, EC 1.1.1.42
   NADP+ + D-threo-isocitrate ⇌ 2-oxoglutarate + CO2 + NADPH  (system)
   Genes: BAD_RS04140 [WP_003809335.1]

5. succinate dehydrogenase (quinone), EC 1.3.5.1
   ETR-Quinones + succinate → ETR-Quinols + fumarate  (system)
   Genes: BAD_RS03160 [WP_011743030.1]

Genes: BAD_RS02445, acnA, BAD_RS04140, BAD_RS03160

Subsystem: TCA cycle IV (2-oxoglutarate decarboxylase)